Pathway: Acarbose and validamycin biosynthesis - Paenibacillus sp. JNUCC32
KEGG pathway pajn00525
Organism: Paenibacillus sp. JNUCC32 (Prokaryotes > Bacteria > Bacilli > Paenibacillus)
Genes are placed on KEGG's reference pathway by orthology. The organism may not use every step.
Only part of this genome's gene assignments is listed here.
Class: Metabolism > Biosynthesis of other secondary metabolites

[Reactions]
- dTDP-glucose => dTDP-4-oxo-6-deoxy-D-glucose. dTDP-glucose <=> dTDP-4-oxo-6-deoxy-D-glucose + H2O (R06513, EC 4.2.1.46). Catalysed by dTDP-glucose 4,6-dehydratase: rfbB (JNUCC32_18095), rfbB (JNUCC32_27755).
